AGORA2 Pseudomonas aeruginosa PACS2: Methionine and cysteine metabolism
Organism: Pseudomonas aeruginosa PACS2
29 reactions and 52 genes.
Reactions are grouped by the subsystem they have in other AGORA2 strains.

1. N-Formyl-L-methionylaminoacyl-tRNA amidohydrolase
   Water + N-Formyl-L-methionylaminoacyl-tRNA <=> Formate + proton + L-Methionylaminoacyl-tRNA  (cytoplasm)
   Genes: A0K_RS22095

2. 2-Hydroxy-3-keto-5-methylthiopentenyl-1-phosphate isomerase, EC 5.3.2.5
   2-Hydroxy-3-keto-5-methylthiopentenyl-1-phosphate => 2,3-diketo-5-methylthio-1-phosphopentane  (cytoplasm)
   Genes: A0K_RS11380

3. Acireductone Synthase (Homo Sapiens)
   2,3-diketo-5-methylthio-1-phosphopentane + Water => 1,2-Dihydroxy-5-(Methylthio)Pent-1-En-3-One + proton + hydrogenphosphate  (cytoplasm)
   Genes: A0K_RS11380

4. Acireductone Dixoygenase 1 (Homo Sapiens)
   1,2-Dihydroxy-5-(Methylthio)Pent-1-En-3-One + O2 => 2-keto-4-methylthiobutyrate + Formate + proton  (cytoplasm)
   Genes: A0K_RS11375

5. 2-keto-4-methylthiobutyrate transamination, EC 2.6.1.5, 2.6.1.57
   2-keto-4-methylthiobutyrate + L-glutamate => 2-Oxoglutarate + L-methionine  (cytoplasm)
   Genes: A0K_RS23145

6. Methionine Adenosyltransferase, EC 2.5.1.6
   ATP + Water + L-methionine => S-Adenosyl-L-methionine + hydrogenphosphate + Diphosphate  (cytoplasm)
   Genes: A0K_RS02780

7. Methyltransferase, EC 2.1.1.-
   5 Methyltetrahydropteroyltri L glutamate + S-Adenosyl-L-homocysteine + proton <=> S-Adenosyl-L-methionine + Tetrahydropteroyltri L glutamate  (cytoplasm)
   Genes: WP_003139809.1 or A0K_RS12675

8. S-adenosyl-L-methionine:(S)-coclaurine-N-methyltransferase
   S-Adenosyl-L-methionine + (S)-Coclaurine <=> S-Adenosyl-L-homocysteine + proton + (S)-N-Methylcoclaurine  (cytoplasm)
   Genes: WP_023131482.1 or A0K_RS16055

9. Adenosylhomocysteinase, EC 3.3.1.1
   S-Adenosyl-L-homocysteine + Water <=> Adenosine + L-homocysteine  (cytoplasm)
   Genes: WP_004352107.1 or A0K_RS02195 or A0K_RS11340 or A0K_RS19415 or A0K_RS23410

10. O-Acetyl-L-homoserine acetate-lyase, EC 2.5.1.49
   O-Acetyl-L-homoserine + Reduced thioredoxin + thiosulfate(2-) <=> Acetate + proton + L-homocysteine + Sulfite + Oxidized thioredoxin  (cytoplasm)
   Genes: A0K_RS27385 or A0K_RS10765 or A0K_RS10775 or A0K_RS19640

11. cysteine synthase (Thiosulfate), EC 2.5.1.47
   O-Acetyl-L-serine + Reduced thioredoxin + thiosulfate(2-) <=> Acetate + L-cysteine + proton + Sulfite + Oxidized thioredoxin  (cytoplasm)
   Genes: A0K_RS08200 or A0K_RS17270

12. Cysteine Desulfhydrase, EC 4.4.1.1
   L-cysteine + Water => Hydrogen sulfide + Ammonium + Pyruvate  (cytoplasm)
   Genes: WP_003110017.1 or A0K_RS02035

13. O-acetylhomoserine (thiol)-lyase, EC 2.5.1.49
   O-Acetyl-L-homoserine + Hydrogen sulfide => Acetate + proton + L-homocysteine  (cytoplasm)
   Genes: 388272.4.2122.peg or 388272.4.2125.peg or 388272.4.2494.peg or 388272.4.4215.peg or 388272.4.5443.peg

14. Cystathionine Beta-Synthase, EC 4.2.1.22
   L-homocysteine + L-serine => L-cystathionine + Water  (cytoplasm)
   Genes: 388272.4.1473_7.peg or 388272.4.3435_5.peg or 388272.4.413_8.peg

15. Cystathionine G-Lyase, EC 4.4.1.1
   L-cystathionine + Water => 2-Oxobutanoate + L-cysteine + Ammonium  (cytoplasm)
   Genes: A0K_RS02035 or WP_003110017.1

16. Methionine Synthase, EC 2.1.1.13
   5-Methyltetrahydrofolate + L-homocysteine => proton + L-methionine + 5,6,7,8-Tetrahydrofolate  (cytoplasm)
   Genes: 388272.4.2415.peg

17. L-methionine-S-oxide reductase, reversible, EC 1.8.4.13, 1.8.4.14
   L-Methionine Sulfoxide + Reduced thioredoxin <=> Water + L-methionine + Oxidized thioredoxin  (cytoplasm)
   Genes: A0K_RS27350

18. 5 methyltetrahydropteroyltriglutamate homocysteine S methyltransferase, EC 2.1.1.14
   5 Methyltetrahydropteroyltri L glutamate + L-homocysteine => L-methionine + Tetrahydropteroyltri L glutamate  (cytoplasm)
   Genes: 388272.4.2504_18.peg

19. cysteine synthase, EC 2.5.1.47
   O-Acetyl-L-serine + Hydrogen sulfide => Acetate + L-cysteine + proton  (cytoplasm)
   Genes: 388272.4.1473_7.peg or 388272.4.3435_5.peg or 388272.4.413_8.peg

20. O-succinylhomoserine lyase (H2S), irreversible, EC 4.2.99.9
   Hydrogen sulfide + O-Succinyl-L-homoserine => proton + L-homocysteine + Succinate  (cytoplasm)
   Genes: WP_003113933.1 or A0K_RS27385 or A0K_RS19640

21. 3-sulfolactate bisulfite-lyase
   3-Sulfolactate <=> proton + Pyruvate + Sulfite  (cytoplasm)
   Genes: A0K_RS21710 or WP_003110007.1 or WP_003113333.1 or A0K_RS27810 or A0K_RS06405 or WP_003101793.1 or WP_009875957.1

22. 3-Mercaptopyruvate:Cyanide Sulfurtransferase, EC 2.8.1.2
   3-mercaptopyruvate + Sulfite => Pyruvate + thiosulfate(2-)  (cytoplasm)
   Genes: WP_003103330.1 or A0K_RS02540

23. S-adenosyl-L-methionine:S-adenosyl-L-methionine 3-amino-3-carboxypropyltransferase
   3 S-Adenosyl-L-methionine <=> 3 5-Methylthioadenosine + 4 proton + Nicotianamine  (cytoplasm)
   Genes: A0K_RS08200 or A0K_RS17270

24. homoserine O-succinyltransferase, EC 2.3.1.46
   L-homoserine + Succinyl-CoA => Coenzyme A + O-Succinyl-L-homoserine  (cytoplasm)
   Genes: 388272.4.403.peg

25. 3-Mercaptolactate:NAD+ Oxidoreductase, EC 1.1.1.27
   3-Mercaptolactate + Nicotinamide adenine dinucleotide <=> proton + 3-mercaptopyruvate + Nicotinamide adenine dinucleotide - reduced  (cytoplasm)
   Genes: A0K_RS26070 or A0K_RS15110

26. 3-Mercaptopyruvate Sulfurtransferase, EC 2.8.1.2
   hydrogen cyanide + 3-mercaptopyruvate => proton + Pyruvate + thiocyanate  (cytoplasm)
   Genes: WP_003103330.1 or A0K_RS02540

27. RE3009C
   Phosphoadenosine phosphosulfate + Reduced thioredoxin => 2 proton + adenosine 3,5-bismonophosphate(4-) + Sulfite + Oxidized thioredoxin  (cytoplasm)
   Genes: A0K_RS11750 and A0K_RS11750

28. Serine acetyltransferase (EC 2.3.1.30)
   Acetyl-CoA + L-serine => O-Acetyl-L-serine + Coenzyme A  (cytoplasm)
   Genes: 388272.4.1632_2.peg or 388272.4.4610_1.peg

29. L-Serine Ammonia-Lyase Ec:4.3.1.17
   L-serine => Ammonium + Pyruvate  (cytoplasm)
   Genes: WP_009877274.1 or ((A0K_RS29300 or A0K_RS15450) and (A0K_RS29300 or A0K_RS15450))

Genes: WP_003139809.1, A0K_RS12675, WP_004352107.1, A0K_RS02195, A0K_RS11340, A0K_RS19415, A0K_RS23410, 388272.4.2122.peg, 388272.4.2125.peg, 388272.4.2494.peg, 388272.4.4215.peg, 388272.4.5443.peg, A0K_RS27385, A0K_RS10765, A0K_RS10775, A0K_RS19640, WP_023131482.1, A0K_RS16055, A0K_RS08200, A0K_RS17270, WP_003110017.1, A0K_RS02035, 388272.4.1473_7.peg, 388272.4.3435_5.peg, 388272.4.413_8.peg, A0K_RS11375, A0K_RS11380, A0K_RS22095, WP_003103330.1, A0K_RS02540, 388272.4.403.peg, A0K_RS26070, A0K_RS15110, A0K_RS02780, 388272.4.2415.peg, A0K_RS27350, 388272.4.2504_18.peg, A0K_RS11750, 388272.4.1632_2.peg, 388272.4.4610_1.peg, WP_003113933.1, A0K_RS21710, WP_003110007.1, WP_003113333.1, A0K_RS27810, A0K_RS06405, WP_003101793.1, WP_009875957.1, A0K_RS23145, WP_009877274.1, A0K_RS29300, A0K_RS15450